Organism: Bos taurus
Category: Metabolic

Description:
A triglyceride (TG, triacylglycerol, TAG, or triacylglyceride) is an ester derived from glycerol and three fatty acids. Triglycerides are the main constituents of body fat in humans and other animals, as well as vegetable fat. They are also present in the blood to enable the bidirectional transference of adipose fat and blood glucose from the liver, and are a major component of human skin oils (Wikipedia). De novo biosynthesis of triglycerides is also known as the phosphatidic acid pathway, and it is mainly associated with the liver and adipose tissue. All membrane-localized enzymes are coloured dark green in the image. First, dihydroxyacetone phosphate (or glycerone phosphate) from glycolysis is used by the cytosolic enzyme glycerol-3-phosphate dehydrogenase [NAD(+)] to synthesize sn-glycerol 3-phosphate. Second, the mitochondrial outer membrane enzyme glycerol-3-phosphate acyltransferase esterifies an acyl-group to the sn-1 position of sn-glycerol 3-phosphate to form 1-acyl-sn-glycerol 3-phosphate (lysophosphatidic acid or LPA). The next three steps are localized to the endoplasmic reticulum membrane. The enzyme 1-acyl-sn-glycerol-3-phosphate acyltransferase converts LPA into phosphatidic acid (1,2-diacyl-sn-glycerol 3-phosphate) by esterifying an acyl-group to the sn-2 position of the glycerol backbone. Next, magnesium-dependent phosphatidate phosphatase catalyzes the conversion of phosphatidic acid into diacylglycerol. Last, the enzyme diacylglycerol O-acyltransferase synthesizes triacylglycerol from diacylglycerol and a fatty acyl-CoA.

Reactions:
1. NADH + Dihydroxyacetone phosphate + Hydrogen Ion => NAD + Glycerol 3-phosphate; catalysed by Glycerol-3-phosphate dehydrogenase [NAD(+)], cytoplasmic (GPD1)
2. Palmitoleyl-CoA + Glycerol 3-phosphate => Coenzyme A + LPA(16:1(9Z)/0:0); catalysed by Dihydroxyacetone phosphate acyltransferase (GNPAT)
3. Transport: LPA(16:1(9Z)/0:0) [Mitochondrial Outer Membrane] => LPA(16:1(9Z)/0:0) [Endoplasmic Reticulum Membrane]
4. Eicosanoyl-CoA + LPA(16:1(9Z)/0:0) => Coenzyme A + PA(16:1(9Z)/20:0); catalysed by 1-acyl-sn-glycerol-3-phosphate acyltransferase alpha (AGPAT1)
5. Water + PA(16:1(9Z)/20:0) => DG(16:1(9Z)/20:0/0:0) + Phosphate; catalysed by Lipin 1 (LPIN1)
6. DG(16:1(9Z)/20:0/0:0) + Dihomo-gamma-Linolenoyl-CoA => Coenzyme A + TG(16:1(9Z)/20:0/20:3(8Z,11Z,14Z)); catalysed by Diacylglycerol O-acyltransferase 1 (DGAT1)

Linked pathways:
Glycolysis via Dihydroxyacetone phosphate

Proteins:
Glycerol-3-phosphate dehydrogenase [NAD(+)], cytoplasmic (GPD1, Q5EA88); Dihydroxyacetone phosphate acyltransferase (GNPAT, A4IF87); Lipin 1 (LPIN1, E1BPE8); Diacylglycerol O-acyltransferase 1 (DGAT1, Q8MK44); 1-acyl-sn-glycerol-3-phosphate acyltransferase alpha (AGPAT1, Q95JH2)

Metabolites:
Coenzyme A; DG(16:1(9Z)/20:0/0:0); Dihomo-gamma-Linolenoyl-CoA; Dihydroxyacetone phosphate; Eicosanoyl-CoA; Glycerol 3-phosphate; Hydrogen Ion; LPA(16:1(9Z)/0:0); NAD; NADH; PA(16:1(9Z)/20:0); Palmitoleyl-CoA; Phosphate; TG(16:1(9Z)/20:0/20:3(8Z,11Z,14Z)); Water

Pathway: De Novo Triacylglycerol Biosynthesis TG(16:1(9Z)/20:0/20:3(8Z,11Z,14Z)) (SMP0074398, PW075414)